Pathway: Metabolic pathways - Abyssicoccus albus (part 2 of 5)
KEGG pathway sbac01100
Organism: Abyssicoccus albus (Prokaryotes > Bacteria > Bacilli > Abyssicoccus)
Genes are placed on KEGG's reference pathway by orthology. The organism may not use every step.

## Gluconeogenesis, oxaloacetate => fructose-6P (module M00003, complete in this genome)
4) 3-Phospho-D-glycerate <=> 3-Phospho-D-glyceroyl phosphate. Reaction R01512 (BVH56_07000), as in step 7 of module M00001.
5) 3-Phospho-D-glyceroyl phosphate <=> D-Glyceraldehyde 3-phosphate. Reaction R01061 (BVH56_07005, BVH56_05820), as in step 6 of module M00001. Alternatively: Reaction R01063 (BVH56_05820), as in step 6 of module M00001.
6) D-Glyceraldehyde 3-phosphate <=> Glycerone phosphate. Reaction R01015 (BVH56_06995), as in step 5 of module M00001.
7) Glycerone phosphate + D-Glyceraldehyde 3-phosphate <=> D-Fructose 1,6-bisphosphate. Reaction R01068 (BVH56_01815), as in step 4 of module M00001.
8) D-Fructose 1,6-bisphosphate <=> D-Fructose 6-phosphate. D-Fructose 1,6-bisphosphate + H2O <=> D-Fructose 6-phosphate + Orthophosphate (R00762, EC 3.1.3.11). Catalysed by fructose-1,6-bisphosphatase II: BVH56_01335.

## Heme biosynthesis, bacteria, glutamyl-tRNA => coproporphyrin III => heme (module M00926, complete in this genome)
1) L-Glutamyl-tRNA(Glu) <=> (S)-4-Amino-5-oxopentanoate. L-Glutamyl-tRNA(Glu) + NADPH + H+ <=> (S)-4-Amino-5-oxopentanoate + tRNA(Glu) + NADP+ (R04109, EC 1.2.1.70). Catalysed by glutamyl-tRNA reductase: BVH56_05415.
2) (S)-4-Amino-5-oxopentanoate <=> 5-Aminolevulinate. 5-Aminolevulinate <=> (S)-4-Amino-5-oxopentanoate (R02272, EC 5.4.3.8). Catalysed by glutamate-1-semialdehyde 2,1-aminomutase: BVH56_02205, BVH56_05390.
3) 5-Aminolevulinate <=> Porphobilinogen. 2 5-Aminolevulinate <=> Porphobilinogen + 2 H2O (R00036, EC 4.2.1.24). Catalysed by porphobilinogen synthase: BVH56_05395.
4) Porphobilinogen <=> Hydroxymethylbilane. 4 Porphobilinogen + H2O <=> Hydroxymethylbilane + 4 Ammonia (R00084, EC 2.5.1.61). Catalysed by hydroxymethylbilane synthase: BVH56_05405.
5) Hydroxymethylbilane <=> Uroporphyrinogen III. Hydroxymethylbilane <=> Uroporphyrinogen III + H2O (R03165, EC 4.2.1.75). Catalysed by uroporphyrinogen-III synthase: BVH56_05400.
6) Uroporphyrinogen III <=> Coproporphyrinogen III. Uroporphyrinogen III <=> Coproporphyrinogen III + 4 CO2 (R03197, EC 4.1.1.37). Catalysed by uroporphyrinogen decarboxylase: BVH56_02480.
7) Coproporphyrinogen III <=> Coproporphyrin III. Coproporphyrinogen III + 3 Oxygen <=> Coproporphyrin III + 3 Hydrogen peroxide (R04178, EC 1.3.3.15). Catalysed by protoporphyrinogen/coproporphyrinogen III oxidase: BVH56_02490.
8) Coproporphyrin III <=> Fe-coproporphyrin III. Fe-coproporphyrin III + 2 H+ <=> Coproporphyrin III + Fe2+ (R11329, EC 4.99.1.9). Catalysed by protoporphyrin/coproporphyrin ferrochelatase: BVH56_02485.
9) Fe-coproporphyrin III <=> Heme. Fe-coproporphyrin III + 2 Hydrogen peroxide <=> Heme + 2 CO2 + 4 H2O (R11522, EC 1.3.98.5). Catalysed by hydrogen peroxide-dependent heme synthase: BVH56_01105.

## Deoxyribonucleotide biosynthesis, ADP/GDP/CDP/UDP => dATP/dGTP/dCTP/dUTP (module M00053, complete in this genome)
1) ADP <=> dADP. dADP + Thioredoxin disulfide + H2O <=> Thioredoxin + ADP (R02017, EC 1.17.4.1). Catalysed by ribonucleoside-diphosphate reductase alpha chain: BVH56_07275; ribonucleoside-diphosphate reductase beta chain: BVH56_07270.
2) dADP <=> dATP. ATP + dADP <=> ADP + dATP (R01137, EC 2.7.4.6). Catalysed by nucleoside-diphosphate kinase: BVH56_04075.
3) New starting compound: GDP <=> dGDP. dGDP + Thioredoxin disulfide + H2O <=> GDP + Thioredoxin (R02019, EC 1.17.4.1). Catalysed by ribonucleoside-diphosphate reductase alpha chain: BVH56_07275; ribonucleoside-diphosphate reductase beta chain: BVH56_07270.
4) dGDP <=> dGTP. ATP + dGDP <=> ADP + dGTP (R01857, EC 2.7.4.6). Catalysed by nucleoside-diphosphate kinase: BVH56_04075.
5) New starting compound: CDP <=> dCDP. dCDP + Thioredoxin disulfide + H2O <=> Thioredoxin + CDP (R02024, EC 1.17.4.1). Catalysed by ribonucleoside-diphosphate reductase alpha chain: BVH56_07275; ribonucleoside-diphosphate reductase beta chain: BVH56_07270.
6) dCDP <=> dCTP. ATP + dCDP <=> ADP + dCTP (R02326, EC 2.7.4.6). Catalysed by nucleoside-diphosphate kinase: BVH56_04075.
7) New starting compound: UDP <=> dUDP. dUDP + Thioredoxin disulfide + H2O <=> Thioredoxin + UDP (R02018, EC 1.17.4.1). Catalysed by ribonucleoside-diphosphate reductase alpha chain: BVH56_07275; ribonucleoside-diphosphate reductase beta chain: BVH56_07270.
8) dUDP <=> dUTP. ATP + dUDP <=> ADP + dUTP (R02331, EC 2.7.4.6). Catalysed by nucleoside-diphosphate kinase: BVH56_04075.

## PreQ1 biosynthesis, GTP => 7-Aminomethyl-7-deazaguanine (module M00988, complete in this genome)
1) GTP <=> Formamidopyrimidine nucleoside triphosphate. Reaction R00428 (BVH56_07825), as in step 1 of module M00126.
2) Formamidopyrimidine nucleoside triphosphate <=> 2,5-Diaminopyrimidine nucleoside triphosphate. Reaction R05046 (BVH56_07825), as in step 2 of module M00126.
3) 2,5-Diaminopyrimidine nucleoside triphosphate <=> 2,5-Diamino-6-(5'-triphosphoryl-3',4'-trihydroxy-2'-oxopentyl)-amino-4-oxopyrimidine. Reaction R05048 (BVH56_07825), as in step 3 of module M00126.
4) 2,5-Diamino-6-(5'-triphosphoryl-3',4'-trihydroxy-2'-oxopentyl)-amino-4-oxopyrimidine <=> 7,8-Dihydroneopterin 3'-triphosphate. Reaction R04639 (BVH56_07825), as in step 4 of module M00126.
5) 7,8-Dihydroneopterin 3'-triphosphate <=> 6-Carboxy-5,6,7,8-tetrahydropterin. 7,8-Dihydroneopterin 3'-triphosphate + H2O <=> 6-Carboxy-5,6,7,8-tetrahydropterin + Acetaldehyde + Triphosphate (R09959, EC 4.1.2.50). Catalysed by 6-pyruvoyltetrahydropterin/6-carboxytetrahydropterin synthase: BVH56_07255.
6) 6-Carboxy-5,6,7,8-tetrahydropterin <=> 7-Carboxy-7-carbaguanine. 6-Carboxy-5,6,7,8-tetrahydropterin <=> 7-Carboxy-7-carbaguanine + Ammonia (R10002, EC 4.3.99.3). Catalysed by 7-carboxy-7-deazaguanine synthase: BVH56_07260.
7) 7-Carboxy-7-carbaguanine <=> 7-Cyano-7-carbaguanine. 2 ATP + Ammonia + 7-Carboxy-7-carbaguanine <=> 2 AMP + 2 Diphosphate + 7-Cyano-7-carbaguanine (R09978, EC 6.3.4.20). Catalysed by 7-cyano-7-deazaguanine synthase: BVH56_07250.
8) 7-Cyano-7-carbaguanine <=> 7-Aminomethyl-7-carbaguanine. 7-Aminomethyl-7-carbaguanine + 2 NADP+ <=> 7-Cyano-7-carbaguanine + 2 NADPH + 2 H+ (R07605, EC 1.7.1.13). Catalysed by 7-cyano-7-deazaguanine reductase: BVH56_07245.

## UDP-MurNAc biosynthesis, Fru-6P => UDP-MurNAc (module M00995, complete in this genome)
1) D-Fructose 6-phosphate <=> D-Glucosamine 6-phosphate. L-Glutamine + D-Fructose 6-phosphate <=> L-Glutamate + D-Glucosamine 6-phosphate (R00768, EC 2.6.1.16). Catalysed by glutamine---fructose-6-phosphate transaminase (isomerizing): BVH56_07510.
2) D-Glucosamine 6-phosphate <=> alpha-D-Glucosamine 1-phosphate. alpha-D-Glucosamine 1-phosphate <=> D-Glucosamine 6-phosphate (R02060, EC 5.4.2.10). Catalysed by phosphoglucosamine mutase: BVH56_07515.
3) alpha-D-Glucosamine 1-phosphate <=> N-Acetyl-alpha-D-glucosamine 1-phosphate. Acetyl-CoA + alpha-D-Glucosamine 1-phosphate <=> CoA + N-Acetyl-alpha-D-glucosamine 1-phosphate (R05332, EC 2.3.1.157). Catalysed by bifunctional UDP-N-acetylglucosamine pyrophosphorylase / glucosamine-1-phosphate N-acetyltransferase: BVH56_08495.
4) N-Acetyl-alpha-D-glucosamine 1-phosphate <=> UDP-N-acetyl-alpha-D-glucosamine. UTP + N-Acetyl-alpha-D-glucosamine 1-phosphate <=> Diphosphate + UDP-N-acetyl-alpha-D-glucosamine (R00416, EC 2.7.7.23). Catalysed by bifunctional UDP-N-acetylglucosamine pyrophosphorylase / glucosamine-1-phosphate N-acetyltransferase: BVH56_08495.
5) UDP-N-acetyl-alpha-D-glucosamine <=> UDP-N-acetyl-3-(1-carboxyvinyl)-D-glucosamine. Phosphoenolpyruvate + UDP-N-acetyl-alpha-D-glucosamine <=> UDP-N-acetyl-3-(1-carboxyvinyl)-D-glucosamine + Orthophosphate (R00660, EC 2.5.1.7). Catalysed by UDP-N-acetylglucosamine 1-carboxyvinyltransferase: BVH56_01330, BVH56_01450.
6) UDP-N-acetyl-3-(1-carboxyvinyl)-D-glucosamine <=> UDP-N-acetylmuramate. UDP-N-acetylmuramate + NAD+ <=> UDP-N-acetyl-3-(1-carboxyvinyl)-D-glucosamine + NADH + H+ (R03191, EC 1.3.1.98). Catalysed by UDP-N-acetylmuramate dehydrogenase: BVH56_07210. Alternatively: UDP-N-acetylmuramate + NADP+ <=> UDP-N-acetyl-3-(1-carboxyvinyl)-D-glucosamine + NADPH + H+ (R03192, EC 1.3.1.98). Catalysed by UDP-N-acetylmuramate dehydrogenase: BVH56_07210.

## Guanine ribonucleotide biosynthesis, IMP => GDP,GTP (module M00050, complete in this genome)
1) IMP <=> Xanthosine 5'-phosphate. IMP + NAD+ + H2O <=> Xanthosine 5'-phosphate + NADH + H+ (R01130, EC 1.1.1.205). Catalysed by IMP dehydrogenase: BVH56_08795.
2) Xanthosine 5'-phosphate <=> GMP. ATP + Xanthosine 5'-phosphate + Ammonia <=> AMP + Diphosphate + GMP (R01230, EC 6.3.5.2). Catalysed by GMP synthase (glutamine-hydrolysing): BVH56_08790. Alternatively: ATP + Xanthosine 5'-phosphate + L-Glutamine + H2O <=> AMP + Diphosphate + GMP + L-Glutamate (R01231, EC 6.3.5.2). Catalysed by GMP synthase (glutamine-hydrolysing): BVH56_08790.
3) GMP <=> GDP. ATP + GMP <=> ADP + GDP (R00332, EC 2.7.4.8). Catalysed by guanylate kinase: BVH56_05195.
4) GDP <=> GTP. ATP + GDP <=> ADP + GTP (R00330, EC 2.7.4.6). Catalysed by nucleoside-diphosphate kinase: BVH56_04075.

## Pyrimidine ribonucleotide biosynthesis, UMP => UDP/UTP,CDP/CTP (module M00052, complete in this genome)
1) UMP <=> UDP. ATP + UMP <=> ADP + UDP (R00158, EC 2.7.4.22). Catalysed by uridylate kinase: BVH56_04950.
2) UDP <=> UTP. ATP + UDP <=> ADP + UTP (R00156, EC 2.7.4.6). Catalysed by nucleoside-diphosphate kinase: BVH56_04075.
3) UTP <=> CTP. ATP + UTP + Ammonia <=> ADP + Orthophosphate + CTP (R00571, EC 6.3.4.2). Catalysed by CTP synthase: BVH56_01290. Alternatively: ATP + UTP + L-Glutamine + H2O <=> ADP + Orthophosphate + CTP + L-Glutamate (R00573, EC 6.3.4.2). Catalysed by CTP synthase: BVH56_01290.
4) CTP <=> CDP. ATP + CDP <=> ADP + CTP (R00570, EC 2.7.4.6). Catalysed by nucleoside-diphosphate kinase: BVH56_04075.

## Pantothenate biosynthesis, valine/L-aspartate => pantothenate (module M00119, complete in this genome)
1) L-Valine <=> 3-Methyl-2-oxobutanoic acid. L-Valine + 2-Oxoglutarate <=> 3-Methyl-2-oxobutanoic acid + L-Glutamate (R01214, EC 2.6.1.42). Catalysed by branched-chain amino acid aminotransferase: BVH56_07850.
2) 3-Methyl-2-oxobutanoic acid <=> 2-Dehydropantoate. 5,10-Methylenetetrahydrofolate + 3-Methyl-2-oxobutanoic acid + H2O <=> Tetrahydrofolate + 2-Dehydropantoate (R01226, EC 2.1.2.11). Catalysed by 3-methyl-2-oxobutanoate hydroxymethyltransferase: BVH56_04685.
3) 2-Dehydropantoate <=> (R)-Pantoate. (R)-Pantoate + NADP+ <=> 2-Dehydropantoate + NADPH + H+ (R02472, EC 1.1.1.169). Catalysed by 2-dehydropantoate 2-reductase: BVH56_04690.
4) New starting compound: L-Aspartate <=> beta-Alanine. L-Aspartate <=> beta-Alanine + CO2 (R00489, EC 4.1.1.11). Catalysed by aspartate 1-decarboxylase: BVH56_04675.
5) (R)-Pantoate + beta-Alanine <=> Pantothenate. ATP + (R)-Pantoate + beta-Alanine <=> AMP + Diphosphate + Pantothenate (R02473, EC 6.3.2.1). Catalysed by pantoate--beta-alanine ligase: BVH56_04680.

## Coenzyme A biosynthesis, pantothenate => CoA (module M00120, complete in this genome)
1) Pantothenate <=> D-4'-Phosphopantothenate. ATP + Pantothenate <=> ADP + D-4'-Phosphopantothenate (R03018, EC 2.7.1.33). Catalysed by type II pantothenate kinase: BVH56_01310.
2) D-4'-Phosphopantothenate <=> (R)-4'-Phosphopantothenoyl-L-cysteine. CTP + D-4'-Phosphopantothenate + L-Cysteine <=> CMP + Diphosphate + (R)-4'-Phosphopantothenoyl-L-cysteine (R04231, EC 6.3.2.5). Catalysed by phosphopantothenoylcysteine decarboxylase / phosphopantothenate---cysteine ligase: BVH56_05185.
3) (R)-4'-Phosphopantothenoyl-L-cysteine <=> Pantetheine 4'-phosphate. (R)-4'-Phosphopantothenoyl-L-cysteine <=> Pantetheine 4'-phosphate + CO2 (R03269, EC 4.1.1.36). Catalysed by phosphopantothenoylcysteine decarboxylase / phosphopantothenate---cysteine ligase: BVH56_05185.
4) Pantetheine 4'-phosphate <=> Dephospho-CoA. ATP + Pantetheine 4'-phosphate <=> Diphosphate + Dephospho-CoA (R03035, EC 2.7.7.3). Catalysed by pantetheine-phosphate adenylyltransferase: BVH56_05365.
5) Dephospho-CoA <=> CoA. ATP + Dephospho-CoA <=> ADP + CoA (R00130, EC 2.7.1.24). Catalysed by dephospho-CoA kinase: BVH56_05825.

## Molybdenum cofactor biosynthesis, GTP => molybdenum cofactor (module M00880, complete in this genome)
1) GTP <=> (8S)-3',8-Cyclo-7,8-dihydroguanosine 5'-triphosphate. GTP + S-Adenosyl-L-methionine + Reduced acceptor <=> (8S)-3',8-Cyclo-7,8-dihydroguanosine 5'-triphosphate + 5'-Deoxyadenosine + L-Methionine + Acceptor (R09394, EC 4.1.99.22). Catalysed by GTP 3',8-cyclase: BVH56_08060.
2) (8S)-3',8-Cyclo-7,8-dihydroguanosine 5'-triphosphate <=> Precursor Z. (8S)-3',8-Cyclo-7,8-dihydroguanosine 5'-triphosphate + H2O <=> Precursor Z + Diphosphate (R11372, EC 4.6.1.17). Catalysed by cyclic pyranopterin monophosphate synthase: BVH56_08090.
3) Precursor Z <=> Molybdopterin. Precursor Z + 2 Thiocarboxy-[sulfur-carrier protein] <=> Molybdopterin + 2 Sulfur-carrier protein (R09395, EC 2.8.1.12). Catalysed by molybdopterin synthase catalytic subunit: BVH56_08075.
4) Molybdopterin <=> Adenylated molybdopterin. ATP + Molybdopterin <=> Diphosphate + Adenylated molybdopterin (R09726, EC 2.7.7.75). Catalysed by molybdopterin adenylyltransferase: BVH56_08095.
5) Adenylated molybdopterin <=> Molybdoenzyme molybdenum cofactor. Adenylated molybdopterin + Molybdate <=> Molybdoenzyme molybdenum cofactor + AMP + H2O (R09735, EC 2.10.1.1). Catalysed by molybdopterin molybdotransferase: BVH56_08085.

## Adenine ribonucleotide biosynthesis, IMP => ADP,ATP (module M00049, complete in this genome)
1) IMP <=> N6-(1,2-Dicarboxyethyl)-AMP. GTP + IMP + L-Aspartate <=> GDP + Orthophosphate + N6-(1,2-Dicarboxyethyl)-AMP (R01135, EC 6.3.4.4). Catalysed by adenylosuccinate synthase: BVH56_08940.
2) N6-(1,2-Dicarboxyethyl)-AMP <=> AMP. N6-(1,2-Dicarboxyethyl)-AMP <=> Fumarate + AMP (R01083, EC 4.3.2.2). Catalysed by adenylosuccinate lyase: BVH56_02005.
3) AMP <=> ADP. ATP + AMP <=> 2 ADP (R00127, EC 2.7.4.3). Catalysed by adenylate kinase: BVH56_00670.
4) ADP <=> ATP. ATP + NDP <=> ADP + Nucleoside triphosphate (R00331, EC 2.7.4.6). Catalysed by nucleoside-diphosphate kinase: BVH56_04075.

## Glycine cleavage system (module M00621, complete in this genome)
1) Glycine + Lipoylprotein <=> [Protein]-S8-aminomethyldihydrolipoyllysine + CO2 (R03425, EC 1.4.4.2). Catalysed by glycine cleavage system P protein (glycine dehydrogenase) subunit 1: BVH56_03780; glycine cleavage system P protein (glycine dehydrogenase) subunit 2: BVH56_03785.
2) [Protein]-S8-aminomethyldihydrolipoyllysine + Tetrahydrofolate <=> Dihydrolipoylprotein + 5,10-Methylenetetrahydrofolate + Ammonia (R04125, EC 2.1.2.10). Catalysed by glycine cleavage system T protein (aminomethyltransferase): BVH56_03775.
3) Dihydrolipoylprotein <=> Lipoylprotein. Dihydrolipoylprotein + NAD+ <=> Lipoylprotein + NADH + H+ (R03815, EC 1.8.1.4). Catalysed by dihydrolipoyl dehydrogenase: BVH56_02905.
4) From the substrate of step 2: Glycine + Tetrahydrofolate <=> Ammonia + 5,10-Methylenetetrahydrofolate. Glycine + Tetrahydrofolate + NAD+ <=> 5,10-Methylenetetrahydrofolate + Ammonia + CO2 + NADH + H+ (R01221, EC 1.4.1.27). Catalysed by glycine cleavage system P protein (glycine dehydrogenase) subunit 1: BVH56_03780; glycine cleavage system P protein (glycine dehydrogenase) subunit 2: BVH56_03785; dihydrolipoyl dehydrogenase: BVH56_02905; glycine cleavage system T protein (aminomethyltransferase): BVH56_03775; glycine cleavage system H protein: BVH56_06840.

## Fatty acid biosynthesis, initiation (module M00082, complete in this genome)
1) Acetyl-CoA <=> Malonyl-CoA. ATP + Acetyl-CoA + HCO3- <=> ADP + Orthophosphate + Malonyl-CoA (R00742, EC 6.4.1.2). Catalysed by acetyl-CoA carboxylase, biotin carboxylase subunit: BVH56_01550, BVH56_03825; acetyl-CoA carboxylase carboxyl transferase subunit alpha: BVH56_05875; acetyl-CoA carboxylase carboxyl transferase subunit beta: BVH56_05880; acetyl-CoA carboxylase biotin carboxyl carrier protein: BVH56_01545, BVH56_03820.
2) Malonyl-CoA <=> Malonyl-[acyl-carrier protein]. Malonyl-CoA + Acyl-carrier protein <=> CoA + Malonyl-[acyl-carrier protein] (R01626, EC 2.3.1.39). Catalysed by [acyl-carrier-protein] S-malonyltransferase: BVH56_05085.
3) From the substrate of step 1: Acetyl-CoA <=> Acetyl-[acyl-carrier protein]. Reaction R01624. No gene is listed for this step.
4) Acetyl-[acyl-carrier protein] + Malonyl-[acyl-carrier protein] <=> Acetoacetyl-[acp]. Reaction R04355 (BVH56_06480), as in step 1 of module M00083.
Alternative to steps 3-4: Acetyl-CoA + Malonyl-[acyl-carrier protein] <=> Acetoacetyl-[acp]. Acetyl-CoA + Malonyl-[acyl-carrier protein] <=> Acetoacetyl-[acp] + CoA + CO2 (R10707, EC 2.3.1.180). Catalysed by 3-oxoacyl-[acyl-carrier-protein] synthase III: BVH56_06485.

## Proline metabolism (module M00972, complete in this genome)
1) L-Ornithine <=> L-Glutamate 5-semialdehyde. L-Ornithine + 2-Oxoglutarate <=> L-Glutamate 5-semialdehyde + L-Glutamate (R00667, EC 2.6.1.13). Catalysed by ornithine--oxo-acid transaminase: BVH56_06580.
2) L-Glutamate 5-semialdehyde <=> (S)-1-Pyrroline-5-carboxylate. L-Glutamate 5-semialdehyde <=> (S)-1-Pyrroline-5-carboxylate + H2O (R03314). Non-enzymatic.
3) (S)-1-Pyrroline-5-carboxylate <=> L-Proline. L-Proline + NAD+ <=> (S)-1-Pyrroline-5-carboxylate + NADH + H+ (R01248, EC 1.5.1.2). Catalysed by pyrroline-5-carboxylate reductase: BVH56_07615. Alternatively: L-Proline + NADP+ <=> (S)-1-Pyrroline-5-carboxylate + NADPH + H+ (R01251, EC 1.5.1.2). Catalysed by pyrroline-5-carboxylate reductase: BVH56_07615.
4) L-Proline <=> (S)-1-Pyrroline-5-carboxylate. L-Proline + Quinone <=> (S)-1-Pyrroline-5-carboxylate + Hydroquinone (R01253, EC 1.5.5.2). Catalysed by proline dehydrogenase: BVH56_06125.

## Thiamine salvage pathway, HMP/HET => TMP (module M00899, complete in this genome)
1) 5-(2-Hydroxyethyl)-4-methylthiazole <=> 4-Methyl-5-(2-phosphooxyethyl)thiazole. ATP + 5-(2-Hydroxyethyl)-4-methylthiazole <=> ADP + 4-Methyl-5-(2-phosphooxyethyl)thiazole (R04448, EC 2.7.1.50). Catalysed by hydroxyethylthiazole kinase: BVH56_01500.
2) New starting compound: 4-Amino-5-hydroxymethyl-2-methylpyrimidine <=> 4-Amino-2-methyl-5-(phosphooxymethyl)pyrimidine. ATP + 4-Amino-5-hydroxymethyl-2-methylpyrimidine <=> ADP + 4-Amino-2-methyl-5-(phosphooxymethyl)pyrimidine (R03471, EC 2.7.1.49). Catalysed by hydroxymethylpyrimidine/phosphomethylpyrimidine kinase: BVH56_01495.
3) 4-Amino-2-methyl-5-(phosphooxymethyl)pyrimidine <=> 4-Amino-5-hydroxymethyl-2-methylpyrimidine diphosphate. ATP + 4-Amino-2-methyl-5-(phosphooxymethyl)pyrimidine <=> ADP + 4-Amino-5-hydroxymethyl-2-methylpyrimidine diphosphate (R04509, EC 2.7.4.7). Catalysed by hydroxymethylpyrimidine/phosphomethylpyrimidine kinase: BVH56_01495.
4) 4-Amino-5-hydroxymethyl-2-methylpyrimidine diphosphate + 4-Methyl-5-(2-phosphooxyethyl)thiazole <=> Thiamin monophosphate. 4-Amino-5-hydroxymethyl-2-methylpyrimidine diphosphate + 4-Methyl-5-(2-phosphooxyethyl)thiazole <=> Diphosphate + Thiamin monophosphate (R03223, EC 2.5.1.3). Catalysed by thiamine-phosphate pyrophosphorylase: BVH56_01505.

## UDP-Glc biosynthesis, Glc => UDP-Glc (module M00549, complete in this genome)
1) alpha-D-Glucose <=> alpha-D-Glucose 6-phosphate. Reaction R01786 (BVH56_03715), as in step 1 of module M00001.
2) alpha-D-Glucose 6-phosphate <=> D-Glucose 1-phosphate. D-Glucose 1-phosphate <=> alpha-D-Glucose 6-phosphate (R00959, EC 5.4.2.2). Catalysed by phosphoglucomutase: BVH56_06645.
3) D-Glucose 1-phosphate <=> UDP-glucose. UTP + D-Glucose 1-phosphate <=> Diphosphate + UDP-glucose (R00289, EC 2.7.7.9). Catalysed by UTP--glucose-1-phosphate uridylyltransferase: BVH56_06340.

## Pyruvate oxidation, pyruvate => acetyl-CoA (module M00307, complete in this genome)
1) Pyruvate + Thiamin diphosphate => 2-(alpha-Hydroxyethyl)thiamine diphosphate. Pyruvate + Thiamin diphosphate <=> 2-(alpha-Hydroxyethyl)thiamine diphosphate + CO2 (R00014, EC 1.2.4.1, 2.2.1.6). Catalysed by pyruvate dehydrogenase E1 component subunit alpha: BVH56_02890; pyruvate dehydrogenase E1 component subunit beta: BVH56_02895; acetolactate synthase I/II/III large subunit: BVH56_08905.
2) 2-(alpha-Hydroxyethyl)thiamine diphosphate + Enzyme N6-(lipoyl)lysine <=> [Dihydrolipoyllysine-residue acetyltransferase] S-acetyldihydrolipoyllysine + Thiamin diphosphate (R03270, EC 1.2.4.1). Catalysed by pyruvate dehydrogenase E1 component subunit alpha: BVH56_02890; pyruvate dehydrogenase E1 component subunit beta: BVH56_02895.
3) [Dihydrolipoyllysine-residue acetyltransferase] S-acetyldihydrolipoyllysine => Acetyl-CoA + Enzyme N6-(dihydrolipoyl)lysine. Acetyl-CoA + Enzyme N6-(dihydrolipoyl)lysine <=> CoA + [Dihydrolipoyllysine-residue acetyltransferase] S-acetyldihydrolipoyllysine (R02569, EC 2.3.1.12). Catalysed by pyruvate dehydrogenase E2 component (dihydrolipoyllysine-residue acetyltransferase): BVH56_02900.
Alternative to steps 1-3: Pyruvate <=> Acetyl-CoA. Pyruvate + CoA + NAD+ <=> Acetyl-CoA + CO2 + NADH + H+ (R00209, EC 1.2.1.104). Catalysed by pyruvate dehydrogenase E1 component subunit alpha: BVH56_02890; pyruvate dehydrogenase E1 component subunit beta: BVH56_02895; dihydrolipoyl dehydrogenase: BVH56_02905; pyruvate dehydrogenase E2 component (dihydrolipoyllysine-residue acetyltransferase): BVH56_02900. Alternatively: 2 Reduced ferredoxin + Acetyl-CoA + CO2 + 2 H+ <=> 2 Oxidized ferredoxin + Pyruvate + CoA (R01196, EC 1.2.7.11). Catalysed by 2-oxoglutarate/2-oxoacid ferredoxin oxidoreductase subunit alpha: BVH56_04800; 2-oxoglutarate/2-oxoacid ferredoxin oxidoreductase subunit beta: BVH56_04795.
4) Enzyme N6-(dihydrolipoyl)lysine <=> Enzyme N6-(lipoyl)lysine. Reaction R07618 (BVH56_02905), as in step 6 of module M00009.

## Lipoic acid biosynthesis, animals and bacteria, octanoyl-ACP => dihydrolipoyl-H => dihydrolipoyl-E2 (module M00883, complete in this genome)
1) Octanoyl-[acp] <=> [Glycine cleavage system H]-N6-octanoyl-L-lysine. Octanoyl-[acp] + Glycine cleavage system H <=> [Glycine cleavage system H]-N6-octanoyl-L-lysine + Acyl-carrier protein (R12428, EC 2.3.1.181). Catalysed by lipoyl(octanoyl) transferase: BVH56_03795.
2) [Glycine cleavage system H]-N6-octanoyl-L-lysine <=> Dihydrolipoylprotein. [Glycine cleavage system H]-N6-octanoyl-L-lysine + [Fe-S] cluster scaffold protein carrying a [4Fe-4S]2+ cluster + 2 S-Adenosyl-L-methionine + 2 Reduced [2Fe-2S] ferredoxin + 8 H+ <=> Dihydrolipoylprotein + [Fe-S] cluster scaffold protein + 2 Hydrogen sulfide + 4 Fe2+ + 2 L-Methionine + 2 5'-Deoxyadenosine + 2 Oxidized [2Fe-2S] ferredoxin (R12424, EC 2.8.1.8). Catalysed by lipoyl synthase: BVH56_06735.
3) Dihydrolipoylprotein <=> Enzyme N6-(dihydrolipoyl)lysine. Dihydrolipoylprotein + Lipoyl-carrier protein E2 <=> Glycine cleavage system H + Enzyme N6-(dihydrolipoyl)lysine (R12432, EC 2.3.1.204). Catalysed by lipoyl-[GcvH]:protein N-lipoyltransferase: BVH56_01115.

## Cysteine biosynthesis, serine => cysteine (module M00021, complete in this genome)
1) L-Serine <=> O-Acetyl-L-serine. L-Serine + Acetyl-CoA <=> O-Acetyl-L-serine + CoA (R00586, EC 2.3.1.30). Catalysed by serine O-acetyltransferase: BVH56_08020.
2) O-Acetyl-L-serine + Hydrogen sulfide <=> L-Cysteine. O-Acetyl-L-serine + Hydrogen sulfide <=> L-Cysteine + Acetate (R00897, EC 2.5.1.47). Catalysed by cysteine synthase: BVH56_08425.

## Phosphate acetyltransferase-acetate kinase pathway, acetyl-CoA => acetate (module M00579, complete in this genome)
1) Acetyl-CoA <=> Acetyl phosphate. Acetyl-CoA + Orthophosphate <=> CoA + Acetyl phosphate (R00230, EC 2.3.1.8). Catalysed by phosphate acetyltransferase: BVH56_01110.
2) Acetyl phosphate <=> Acetate. ATP + Acetate <=> ADP + Acetyl phosphate (R00315, EC 2.7.2.1). Catalysed by acetate kinase: BVH56_05925.

## UDP-ManNAcA biosynthesis, UDP-GlcNAc => UDP-ManNAcA (module M01014, complete in this genome)
1) UDP-N-acetyl-alpha-D-glucosamine <=> UDP-N-acetyl-D-mannosamine (R00420, EC 5.1.3.14). Catalysed by UDP-N-acetylglucosamine 2-epimerase (non-hydrolysing): BVH56_01395.
2) UDP-N-acetyl-D-mannosamine <=> UDP-N-acetyl-D-mannosaminouronate. UDP-N-acetyl-D-mannosamine + 2 NAD+ + H2O <=> UDP-N-acetyl-D-mannosaminouronate + 2 NADH + 2 H+ (R03317, EC 1.1.1.336). Catalysed by UDP-N-acetyl-D-mannosaminuronic acid dehydrogenase: BVH56_02640.

## Heme biosynthesis, plants and bacteria, glutamate => heme (module M00121, partly present)
1) L-Glutamate <=> L-Glutamyl-tRNA(Glu). tRNA(Glu) + L-Glutamate + ATP <=> L-Glutamyl-tRNA(Glu) + Diphosphate + AMP (R05578, EC 6.1.1.24). Catalysed by nondiscriminating glutamyl-tRNA synthetase: BVH56_08025.
2) L-Glutamyl-tRNA(Glu) <=> (S)-4-Amino-5-oxopentanoate. Reaction R04109 (BVH56_05415), as in step 1 of module M00926.
3) (S)-4-Amino-5-oxopentanoate <=> 5-Aminolevulinate. Reaction R02272 (BVH56_02205, BVH56_05390), as in step 2 of module M00926.
4) 5-Aminolevulinate <=> Porphobilinogen. Reaction R00036 (BVH56_05395), as in step 3 of module M00926.
5) Porphobilinogen <=> Hydroxymethylbilane. Reaction R00084 (BVH56_05405), as in step 4 of module M00926.
6) Hydroxymethylbilane <=> Uroporphyrinogen III. Reaction R03165 (BVH56_05400), as in step 5 of module M00926.
7) Uroporphyrinogen III <=> Coproporphyrinogen III. Reaction R03197 (BVH56_02480), as in step 6 of module M00926.
8) Coproporphyrinogen III <=> Protoporphyrinogen IX. Reaction R03220 or R06895. No gene is listed for this step.
9) Protoporphyrinogen IX <=> Protoporphyrin. Protoporphyrinogen IX + 3 Oxygen <=> Protoporphyrin + 3 Hydrogen peroxide (R03222, EC 1.3.3.4). Catalysed by protoporphyrinogen/coproporphyrinogen III oxidase: BVH56_02490.
10) Protoporphyrin <=> Heme. Protoporphyrin + Fe2+ <=> Heme + 2 H+ (R00310, EC 4.98.1.1). Catalysed by protoporphyrin/coproporphyrin ferrochelatase: BVH56_02485.

## Menaquinone biosynthesis, chorismate (+ polyprenyl-PP) => menaquinol (module M00116, partly present)
1) Chorismate <=> Isochorismate (R01717, EC 5.4.4.2). Catalysed by menaquinone-specific isochorismate synthase: BVH56_06235.
2) Isochorismate <=> 2-Succinyl-5-enolpyruvyl-6-hydroxy-3-cyclohexene-1-carboxylate. Isochorismate + 2-Oxoglutarate <=> 2-Succinyl-5-enolpyruvyl-6-hydroxy-3-cyclohexene-1-carboxylate + CO2 (R08165, EC 2.2.1.9). Catalysed by 2-succinyl-5-enolpyruvyl-6-hydroxy-3-cyclohexene-1-carboxylate synthase: BVH56_06230.
3) 2-Succinyl-5-enolpyruvyl-6-hydroxy-3-cyclohexene-1-carboxylate <=> (1R,6R)-6-Hydroxy-2-succinylcyclohexa-2,4-diene-1-carboxylate. 2-Succinyl-5-enolpyruvyl-6-hydroxy-3-cyclohexene-1-carboxylate <=> (1R,6R)-6-Hydroxy-2-succinylcyclohexa-2,4-diene-1-carboxylate + Pyruvate (R08166, EC 4.2.99.20). Catalysed by 2-succinyl-6-hydroxy-2,4-cyclohexadiene-1-carboxylate synthase: BVH56_06225.
4) (1R,6R)-6-Hydroxy-2-succinylcyclohexa-2,4-diene-1-carboxylate <=> 2-Succinylbenzoate. 2-Succinylbenzoate + H2O <=> (1R,6R)-6-Hydroxy-2-succinylcyclohexa-2,4-diene-1-carboxylate (R04031, EC 4.2.1.113). Catalysed by o-succinylbenzoate synthase: BVH56_06210.
5) 2-Succinylbenzoate <=> 2-Succinylbenzoyl-CoA. ATP + 2-Succinylbenzoate + CoA <=> AMP + Diphosphate + 2-Succinylbenzoyl-CoA (R04030, EC 6.2.1.26). Catalysed by o-succinylbenzoate---CoA ligase: BVH56_06215.
6) 2-Succinylbenzoyl-CoA <=> 1,4-Dihydroxy-2-naphthoyl-CoA. 2-Succinylbenzoyl-CoA <=> 1,4-Dihydroxy-2-naphthoyl-CoA + H2O (R07263, EC 4.1.3.36). Catalysed by naphthoate synthase: BVH56_06220.
7) 1,4-Dihydroxy-2-naphthoyl-CoA <=> 1,4-Dihydroxy-2-naphthoate. Reaction R07262. No gene is listed for this step.
8) 1,4-Dihydroxy-2-naphthoate + all-trans-Polyprenyl diphosphate <=> Demethylmenaquinol. all-trans-Polyprenyl diphosphate + 1,4-Dihydroxy-2-naphthoate <=> Demethylmenaquinol + Diphosphate + CO2 (R10757, EC 2.5.1.74). Catalysed by 1,4-dihydroxy-2-naphthoate polyprenyltransferase: BVH56_06240.
9) Demethylmenaquinol <=> Menaquinol. Demethylmenaquinol + S-Adenosyl-L-methionine <=> Menaquinol + S-Adenosyl-L-homocysteine (R09736, EC 2.1.1.163). Catalysed by demethylmenaquinone methyltransferase / 2-methoxy-6-polyprenyl-1,4-benzoquinol methylase: BVH56_04065.

## C5 isoprenoid biosynthesis, non-mevalonate pathway (module M00096, partly present)
1) D-Glyceraldehyde 3-phosphate + Pyruvate <=> 1-Deoxy-D-xylulose 5-phosphate. Pyruvate + D-Glyceraldehyde 3-phosphate <=> 1-Deoxy-D-xylulose 5-phosphate + CO2 (R05636, EC 2.2.1.7). Catalysed by 1-deoxy-D-xylulose-5-phosphate synthase: BVH56_03855.
2) 1-Deoxy-D-xylulose 5-phosphate <=> 2-C-Methyl-D-erythritol 4-phosphate. 2-C-Methyl-D-erythritol 4-phosphate + NADP+ <=> 1-Deoxy-D-xylulose 5-phosphate + NADPH + H+ (R05688, EC 1.1.1.267). Catalysed by 1-deoxy-D-xylulose-5-phosphate reductoisomerase: BVH56_04930.
3) 2-C-Methyl-D-erythritol 4-phosphate <=> 4-(Cytidine 5'-diphospho)-2-C-methyl-D-erythritol. 2-C-Methyl-D-erythritol 4-phosphate + CTP <=> 4-(Cytidine 5'-diphospho)-2-C-methyl-D-erythritol + Diphosphate (R05633, EC 2.7.7.60). Catalysed by 2-C-methyl-D-erythritol 4-phosphate cytidylyltransferase: BVH56_08035.
